# Methylglyoxal Degradation I (SMP0667349)

Organism: Bacillus subtilis
Category: Metabolite Pathway / Metabolic
Propagated by homology from SMP0002125

## Summary
The degradation of methylglyoxal starts with methylglyoxal being degraded by interacting with glutathione and a glyoxalase resulting in the release of a (R)-S-lactoylglutatione. This compound in turn reacts with a water molecule through a glyoxalase II resulting in the releas of glutathione, a hydrogen ion and an R-lactate. The R-lactate in turn reacts with an ubiquinone through a D-lactate dehydrogenase resulting in the release of an ubiquinol and a pyruvate which can then be incorporated the pyruvate metabolism